ansatrienin biosynthesis in an organism or community that the file does not name
Subsystem of R_intestinalis_L182 (cumbof/muODE), a genome-scale metabolic model of an organism or community that the file does not name. It holds 6 reactions and 4 genes.

1. alanine racemase, EC 5.1.1.10, 5.1.1.1
   L-Alanine ⇌ D-Alanine  (cytosol)
   Genes: LR027880_1_1466 or LR027880_1_1725 or LR027880_1_1945 or LR027880_1_2646

2. glutamine racemase, EC 5.1.1.10, 5.1.1.1
   L-Glutamine ⇌ D-Glutamine  (cytosol)
   Genes: LR027880_1_1466 or LR027880_1_1725 or LR027880_1_1945 or LR027880_1_2646

3. serine racemase, EC 5.1.1.10, 5.1.1.1
   L-Serine ⇌ D-Serine  (cytosol)
   Genes: LR027880_1_1466 or LR027880_1_1725 or LR027880_1_1945 or LR027880_1_2646

4. ornithine racemase, EC 5.1.1.10, 5.1.1.1
   Ornithine ⇌ D-Ornithine  (cytosol)
   Genes: LR027880_1_1466 or LR027880_1_1725 or LR027880_1_1945 or LR027880_1_2646

5. 2-Amino-3-mercaptopropionic acid racemase, EC 5.1.1.10, 5.1.1.1
   L-Cysteine ⇌ D-Cysteine  (cytosol)
   Genes: LR027880_1_1466 or LR027880_1_1725 or LR027880_1_1945 or LR027880_1_2646

6. amino-acid racemase, EC 5.1.1.10, 5.1.1.1
   L-Amino acid ⇌ D-Amino acid  (cytosol)
   Genes: LR027880_1_1466 or LR027880_1_1725 or LR027880_1_1945 or LR027880_1_2646